One subsystem of Path2Models BMID000000140568, a genome-scale metabolic model of Synechococcus sp. (strain RCC307): 12 reactions and 9 genes.
The model assigns no subsystems; reactions are grouped by the KEGG pathway of their KEGG reaction, so a group may be only a fragment of its pathway. Arrows are two-way because the pipeline did not curate directions.

1. O3-acetyl-L-serine:hydrogen-sulfide 2-amino-2-carboxyethyltransferase, EC 2.5.1.47, 2.5.1.49, 2.5.1.65, 4.2.99.8
   acetate + L-cysteine zwitterion <-> O-acetyl-L-serine zwitterion + hydrogen sulfide  (intracellular)
   Genes: SynRCC307_0121 or SynRCC307_0267
   KEGG R00897

2. acetyl-CoA:L-serine O-acetyltransferase, EC 2.3.1.30
   CoA + O-acetyl-L-serine zwitterion <-> acetyl-CoA(4-) + L-serine  (intracellular)
   Genes: SynRCC307_0087
   KEGG R00586

3. Hydrogen-sulfide:ferredoxin oxidoreductase, EC 1.8.7.1
   8 H(+) + 3 reduced ferredoxin + HSO(3)(-) <-> 3 oxidized ferredoxin + 3 H2O + hydrogen sulfide  (intracellular)
   Genes: SynRCC307_1269
   KEGG R00859

4. hydrogen-sulfide:NADP+ oxidoreductase, EC 1.8.1.2, 1.8.2.2
   3 H2O + 3 NADP(+) + hydrogen sulfide <-> 3 H(+) + 3 NADPH + HSO(3)(-)  (intracellular)
   Genes: SynRCC307_1269
   KEGG R00858

5. adenosine 3',5'-bisphosphate,sulfite:oxidized-thioredoxin oxidoreductase (3'-phosphoadenosine-5'-phosphosulfate -forming), EC 1.8.4.8
   H(+) + thioredoxin disulfide + adenosine 3',5'-bisphosphate + HSO(3)(-) <-> thioredoxin + 3'-phosphoadenosine-5'-phosphosulfate  (intracellular)
   Genes: SynRCC307_0390
   KEGG R02021

6. ATP:adenylylsulfate 3'-phosphotransferase, EC 2.7.1.25
   H(+) + 3'-phosphoadenosine-5'-phosphosulfate + ADP <-> adenosine 5'-phosphosulfate + ATP  (intracellular)
   Genes: SynRCC307_2267 or SynRCC307_0542
   KEGG R00509

7. ATP:sulfate adenylyltransferase, EC 2.7.7.4
   H(+) + ATP + sulfate <-> diphosphate(3-) + adenosine 5'-phosphosulfate  (intracellular)
   Genes: SynRCC307_2194
   KEGG R00529

8. 3'-Phospho-5'-adenylyl sulfate 3'-phosphohydrolase, EC 3.1.3.7
   H2O + 3'-phosphoadenosine-5'-phosphosulfate <-> adenosine 5'-phosphosulfate + phosphate  (intracellular)
   Genes: SynRCC307_0542 or SynRCC307_2267
   KEGG R00508

9. ADP:sulfate adenylyltransferase, EC 2.7.7.5
   H(+) + sulfate + ADP <-> adenosine 5'-phosphosulfate + phosphate  (intracellular)
   Genes: SynRCC307_2194
   KEGG R00530

10. Adenylylsulfate sulfohydrolase, EC 3.6.2.1
   H2O + adenosine 5'-phosphosulfate <-> 2 H(+) + AMP + sulfate  (intracellular)
   Genes: SynRCC307_2194
   KEGG R00531

11. hydrogen-sulfide:acceptor oxidoreductase, EC 1.8.99.1
   3 H2O + hydrogen sulfide + an oxidized electron acceptor <-> 6 H(+) + AH2 + HSO(3)(-)  (intracellular)
   Genes: SynRCC307_1269
   KEGG R00861

12. Succinyl-CoA:L-homoserine O-succinyltransferase, EC 2.3.1.46
   CoA + O-succinyl-L-homoserinate(1-) <-> L-homoserine zwitterion + succinyl-CoA(5-)  (intracellular)
   Genes: SynRCC307_0796
   KEGG R01777

Subsystem: Sulfur metabolism